One subsystem of AGORA2 Campylobacter jejuni subsp jejuni LMG 9217, a genome-scale metabolic model of Campylobacter jejuni subsp jejuni LMG 9217, version 2.01: 208 reactions.

1. 7-Aminoclonazepam diffusion extracellular to periplasm
   7-Aminoclonazepam [extracellular space] <-> 7-Aminoclonazepam [periplasm]

2. 7-Aminoclonazepam transport, reversible, hypothetical reaction, periplasmatic
   7-Aminoclonazepam [periplasm] <-> 7-Aminoclonazepam [cytosol]

3. acetate diffusion extracellular to periplasm
   Acetate [extracellular space] <-> Acetate [periplasm]

4. acetate transporter, periplasmatic
   Acetate [periplasm] <-> Acetate [cytosol]

5. Adenine diffusion extracellular to periplasm
   Adenine [extracellular space] <-> Adenine [periplasm]

6. 2-Oxoglutarate diffusion extracellular to periplasm
   2-Oxoglutarate [extracellular space] <-> 2-Oxoglutarate [periplasm]

7. 2-oxoglutarate reversible transport via symport, periplasmatic
   2-Oxoglutarate [periplasm] + H+ [periplasm] <-> 2-Oxoglutarate [cytosol] + H+ [cytosol]

8. L-alanyl-L-aspartate diffusion extracellular to periplasm
   L-alanyl-L-aspartate [extracellular space] <-> L-alanyl-L-aspartate [periplasm]

9. L-alanyl-L-aspartate transport via ABC system, periplasmatic
   L-alanyl-L-aspartate [periplasm] + ATP [cytosol] + H2O [cytosol] -> ADP [cytosol] + L-alanyl-L-aspartate [cytosol] + H+ [cytosol] + phosphate [cytosol]

10. L-alanyl-L-glutamine diffusion extracellular to periplasm
   L-alanyl-L-glutamine [extracellular space] <-> L-alanyl-L-glutamine [periplasm]

11. L-alanyl-L-glutamine transport via ABC system, periplasmatic
   L-alanyl-L-glutamine [periplasm] + ATP [cytosol] + H2O [cytosol] -> ADP [cytosol] + L-alanyl-L-glutamine [cytosol] + H+ [cytosol] + phosphate [cytosol]

12. L-alanyl-L-glutamate diffusion extracellular to periplasm
   L-alanyl-L-glutamate [extracellular space] <-> L-alanyl-L-glutamate [periplasm]

13. L-alanyl-L-glutamate transport via ABC system, periplasmatic
   L-alanyl-L-glutamate [periplasm] + ATP [cytosol] + H2O [cytosol] -> ADP [cytosol] + L-alanyl-L-glutamate [cytosol] + H+ [cytosol] + phosphate [cytosol]

14. L-alanylglycine diffusion extracellular to periplasm
   L-alanylglycine [extracellular space] <-> L-alanylglycine [periplasm]

15. L-alanylglycine transport via ABC system, periplasmatic
   L-alanylglycine [periplasm] + ATP [cytosol] + H2O [cytosol] -> ADP [cytosol] + L-alanylglycine [cytosol] + H+ [cytosol] + phosphate [cytosol]

16. L-alanyl-L-histidine diffusion extracellular to periplasm
   L-alanyl-L-histidine [extracellular space] <-> L-alanyl-L-histidine [periplasm]

17. L-alanyl-L-histidine transport via ABC system, periplasmatic
   L-alanyl-L-histidine [periplasm] + ATP [cytosol] + H2O [cytosol] -> ADP [cytosol] + L-alanyl-L-histidine [cytosol] + H+ [cytosol] + phosphate [cytosol]

18. L-alanyl-L-leucine diffusion extracellular to periplasm
   L-alanyl-L-leucine [extracellular space] <-> L-alanyl-L-leucine [periplasm]

19. L-alanyl-L-leucine transport via ABC system, periplasmatic
   L-alanyl-L-leucine [periplasm] + ATP [cytosol] + H2O [cytosol] -> ADP [cytosol] + L-alanyl-L-leucine [cytosol] + H+ [cytosol] + phosphate [cytosol]

20. L-alanyl-L-threonine diffusion extracellular to periplasm
   L-alanyl-L-threonine [extracellular space] <-> L-alanyl-L-threonine [periplasm]

21. L-alanyl-L-threonine transport via ABC system, periplasmatic
   L-alanyl-L-threonine [periplasm] + ATP [cytosol] + H2O [cytosol] -> ADP [cytosol] + L-alanyl-L-threonine [cytosol] + H+ [cytosol] + phosphate [cytosol]

22. 7-Amino Nitrozepam diffusion extracellular to periplasm
   7-Amino Nitrozepam [extracellular space] <-> 7-Amino Nitrozepam [periplasm]

23. 7-Amino Nitrozepam transport, reversible, hypothetical reaction, periplasmatic
   7-Amino Nitrozepam [periplasm] <-> 7-Amino Nitrozepam [cytosol]

24. L-asparagine diffusion extracellular to periplasm
   L-asparagine [extracellular space] <-> L-asparagine [periplasm]

25. L-asparagine reversible transport via proton symport, periplasmatic
   L-asparagine [periplasm] + H+ [periplasm] <-> L-asparagine [cytosol] + H+ [cytosol]

26. arsenite diffusion extracellular to periplasm
   arsenite [extracellular space] <-> arsenite [periplasm]

27. arsenite transport via diffusion, periplasmatic
   arsenite [periplasm] <-> arsenite [cytosol]

28. arsenate diffusion extracellular to periplasm
   arsenate [extracellular space] <-> arsenate [periplasm]

29. Arsenate transport via permease, periplasmatic
   arsenate [periplasm] <-> arsenate [cytosol]

30. L-aspartate diffusion extracellular to periplasm
   L-aspartate [extracellular space] <-> L-aspartate [periplasm]

31. L-asparate transport via proton symport (3 H), periplasmatic
   L-aspartate [periplasm] + 3 H+ [periplasm] -> L-aspartate [cytosol] + 3 H+ [cytosol]

32. L-aspartate transport in via proton symport, periplasmatic
   L-aspartate [periplasm] + H+ [periplasm] -> L-aspartate [cytosol] + H+ [cytosol]

33. Benzamide transport via proton symport, periplasm
   Benzamide [periplasm] + H+ [periplasm] <-> Benzamide [cytosol] + H+ [cytosol]

34. beta-glucuronidase reaction product export Benzoate, periplasmatic
   benzoate [cytosol] -> benzoate [periplasm]

35. benzoate diffusion extracellular to periplasm
   benzoate [extracellular space] <-> benzoate [periplasm]

36. chenodeoxycholate diffusion extracellular to periplasm
   chenodeoxycholate [extracellular space] <-> chenodeoxycholate [periplasm]

37. calcium(2+) diffusion extracellular to periplasm, EC 3.6.3.8
   calcium(2+) [extracellular space] <-> calcium(2+) [periplasm]

38. Calcium transport via proton antiport, irreversible, periplasmatic
   calcium(2+) [periplasm] + H+ [cytosol] -> calcium(2+) [cytosol] + H+ [periplasm]

39. cadmium transport out via ABC system, periplasmatic
   ATP [cytosol] + Cadmium [cytosol] + H2O [cytosol] -> ADP [cytosol] + Cadmium [periplasm] + H+ [cytosol] + phosphate [cytosol]

40. cadmium transport out via antiport, reversible, periplasmatic
   Cadmium [cytosol] + H+ [periplasm] + potassium [periplasm] <-> Cadmium [periplasm] + H+ [cytosol] + potassium [cytosol]

41. Cadmium diffusion extracellular to periplasm
   Cadmium [extracellular space] <-> Cadmium [periplasm]

42. potassium transport via uniport reversible (facilitated diffusion), periplasmatic
   potassium [periplasm] <-> potassium [cytosol]

43. potassium proton antiporter irreversible, periplasmatic
   H+ [periplasm] + potassium [cytosol] -> H+ [cytosol] + potassium [periplasm]

44. potassium diffusion extracellular to periplasm
   potassium [extracellular space] <-> potassium [periplasm]

45. ZN2t4, periplasmatic
   H+ [periplasm] + potassium [periplasm] + Zinc [cytosol] <-> H+ [cytosol] + potassium [cytosol] + Zinc [periplasm]

46. Zinc diffusion extracellular to periplasm
   Zinc [extracellular space] <-> Zinc [periplasm]

47. zinc transport via ABC system, periplasmatic, EC 3.6.3.5
   ATP [cytosol] + H2O [cytosol] + Zinc [periplasm] -> ADP [cytosol] + H+ [cytosol] + phosphate [cytosol] + Zinc [cytosol]

48. L-cysteinylglycine diffusion extracellular to periplasm
   L-cysteinylglycine [extracellular space] <-> L-cysteinylglycine [periplasm]

49. L-cysteinylglycine transport via ABC system, periplasmatic
   ATP [cytosol] + L-cysteinylglycine [periplasm] + H2O [cytosol] -> ADP [cytosol] + L-cysteinylglycine [cytosol] + H+ [cytosol] + phosphate [cytosol]

50. Chloramphenicol diffusion extracellular to periplasm
   Chloramphenicol [extracellular space] <-> Chloramphenicol [periplasm]

51. Chloramphenicol transport, reversible, hypothetical reaction, periplasmatic
   Chloramphenicol [periplasm] <-> Chloramphenicol [cytosol]

52. Cholate diffusion extracellular to periplasm
   Cholate [extracellular space] <-> Cholate [periplasm]

53. Citrate diffusion extracellular to periplasm
   Citrate [extracellular space] <-> Citrate [periplasm]

54. citrate transport in via proton symport, periplasmatic
   Citrate [periplasm] + H+ [periplasm] -> Citrate [cytosol] + H+ [cytosol]

55. Chloride diffusion extracellular to periplasm
   Chloride [extracellular space] <-> Chloride [periplasm]

56. Major Facilitator(MFS) TCDB:2.A.1.14.6, periplasmatic
   Chloride [periplasm] <-> Chloride [cytosol]

57. carbon dioxide diffusion extracellular to periplasm
   CO2 [extracellular space] <-> CO2 [periplasm]

58. CO2 Transporter via Diffusion, periplasmatic
   CO2 [periplasm] <-> CO2 [cytosol]

59. Co2+ diffusion extracellular to periplasm
   Co2+ [extracellular space] <-> Co2+ [periplasm]

60. cobalt transport in/out via permease (no H+), periplasmatic
   Co2+ [cytosol] <-> Co2+ [periplasm]

61. Cu2+ diffusion extracellular to periplasm
   Cu2+ [extracellular space] <-> Cu2+ [periplasm]

62. Copper transport via ABC system, periplasmatic
   ATP [cytosol] + Cu2+ [periplasm] + H2O [cytosol] -> ADP [cytosol] + Cu2+ [cytosol] + H+ [cytosol] + phosphate [cytosol]

63. Copper export via ATPase, periplasmatic
   ATP [cytosol] + Cu2+ [cytosol] + H2O [cytosol] -> ADP [cytosol] + Cu2+ [periplasm] + H+ [cytosol] + phosphate [cytosol]

64. L-cysteine diffusion extracellular to periplasm
   L-cysteine [extracellular space] <-> L-cysteine [periplasm]

65. L-cysteine reversible transport via proton symport, periplasmatic
   L-cysteine [periplasm] + H+ [periplasm] <-> L-cysteine [cytosol] + H+ [cytosol]

66. Clonazepam diffusion extracellular to periplasm
   Clonazepam [extracellular space] <-> Clonazepam [periplasm]

67. Clonazepam transport, reversible, hypothetical reaction, periplasmatic
   Clonazepam [periplasm] <-> Clonazepam [cytosol]

68. deoxycholic acid diffusion extracellular to periplasm
   deoxycholic acid [extracellular space] <-> deoxycholic acid [periplasm]

69. laurate diffusion extracellular to periplasm
   laurate [extracellular space] <-> laurate [periplasm]

70. Fatty acid (dodecanoate) transport via facilitated irreversible diffusion, periplasmatic
   laurate [periplasm] <-> laurate [cytosol]

71. glycochenodeoxycholate diffusion extracellular to periplasm
   glycochenodeoxycholate [extracellular space] <-> glycochenodeoxycholate [periplasm]

72. Fe2+ diffusion extracellular to periplasm
   Fe2+ [extracellular space] <-> Fe2+ [periplasm]

73. iron (II) transport via ABC system, periplasmatic
   ATP [cytosol] + Fe2+ [periplasm] + H2O [cytosol] -> ADP [cytosol] + Fe2+ [cytosol] + H+ [cytosol] + phosphate [cytosol]

74. Fe3+ diffusion extracellular to periplasm
   Fe3+ [extracellular space] <-> Fe3+ [periplasm]

75. iron (III) transport via ABC system, periplasmatic, EC 3.6.3.30
   ATP [cytosol] + Fe3+ [periplasm] + H2O [cytosol] -> ADP [cytosol] + Fe3+ [cytosol] + H+ [cytosol] + phosphate [cytosol]

76. Ferrichrome diffusion extracellular to periplasm
   Ferrichrome [extracellular space] <-> Ferrichrome [periplasm]

77. Ferrichrome transport via ABC module, periplasmatic, EC 3.6.3.34
   ATP [cytosol] + Ferrichrome [periplasm] + H2O [cytosol] -> ADP [cytosol] + Ferrichrome [cytosol] + H+ [cytosol] + phosphate [cytosol]

78. Fumarate diffusion extracellular to periplasm
   Fumarate [extracellular space] <-> Fumarate [periplasm]

79. fumarate reversible transport via symport, periplasmatic
   Fumarate [periplasm] + H+ [periplasm] <-> Fumarate [cytosol] + H+ [cytosol]

80. D-Galactose diffusion extracellular to periplasm
   D-Galactose [extracellular space] <-> D-Galactose [periplasm]

81. D-Galactose Transport via Proton Symport, periplasmatic
   D-Galactose [periplasm] + 2 H+ [periplasm] <-> D-Galactose [cytosol] + 2 H+ [cytosol]

82. glycolaldehyde diffusion extracellular to periplasm
   glycolaldehyde [extracellular space] <-> glycolaldehyde [periplasm]

83. Glycoaldehydye reversible transport, periplasmatic
   glycolaldehyde [periplasm] <-> glycolaldehyde [cytosol]

84. Glycocholate diffusion extracellular to periplasm
   glycocholate [extracellular space] <-> glycocholate [periplasm]

85. D-glucose diffusion extracellular to periplasm
   D-glucose [extracellular space] <-> D-glucose [periplasm]

86. D-glucose transport in via proton symport, periplasmatic
   D-glucose [periplasm] + H+ [periplasm] -> D-glucose [cytosol] + H+ [cytosol]

87. L-glutamate diffusion extracellular to periplasm
   L-glutamate [extracellular space] <-> L-glutamate [periplasm]

88. Na+/glutamate symport (reversible), periplasmatic
   L-glutamate [periplasm] + Sodium [periplasm] <-> L-glutamate [cytosol] + Sodium [cytosol]

89. Glycyl-L-asparagine diffusion extracellular to periplasm
   Glycyl-L-asparagine [extracellular space] <-> Glycyl-L-asparagine [periplasm]

90. Glycyl-L-asparagine transport via ABC system, periplasmatic
   ATP [cytosol] + Glycyl-L-asparagine [periplasm] + H2O [cytosol] -> ADP [cytosol] + Glycyl-L-asparagine [cytosol] + H+ [cytosol] + phosphate [cytosol]

91. Glycyl-L-aspartate diffusion extracellular to periplasm
   Glycyl-L-aspartate [extracellular space] <-> Glycyl-L-aspartate [periplasm]

92. Glycyl-L-aspartate transport via ABC system, periplasmatic
   ATP [cytosol] + Glycyl-L-aspartate [periplasm] + H2O [cytosol] -> ADP [cytosol] + Glycyl-L-aspartate [cytosol] + H+ [cytosol] + phosphate [cytosol]

93. Glycerol 3-phosphate diffusion extracellular to periplasm
   Glycerol 3-phosphate [extracellular space] <-> Glycerol 3-phosphate [periplasm]

94. glycerol-3-phosphate transport in via proton symport, periplasmatic
   Glycerol 3-phosphate [periplasm] + H+ [periplasm] <-> Glycerol 3-phosphate [cytosol] + H+ [cytosol]

95. Gly-Cys diffusion extracellular to periplasm
   Gly-Cys [extracellular space] <-> Gly-Cys [periplasm]

96. Gly-Cys ABC transporter, periplasmatic
   ATP [cytosol] + Gly-Cys [periplasm] + H2O [cytosol] -> ADP [cytosol] + Gly-Cys [cytosol] + H+ [cytosol] + phosphate [cytosol]

97. Glycyl-L-glutamine diffusion extracellular to periplasm
   Glycyl-L-glutamine [extracellular space] <-> Glycyl-L-glutamine [periplasm]

98. Glycyl-L-glutamine transport via ABC system, periplasmatic
   ATP [cytosol] + Glycyl-L-glutamine [periplasm] + H2O [cytosol] -> ADP [cytosol] + Glycyl-L-glutamine [cytosol] + H+ [cytosol] + phosphate [cytosol]

99. Glycyl-L-glutamate diffusion extracellular to periplasm
   Glycyl-L-glutamate [extracellular space] <-> Glycyl-L-glutamate [periplasm]

100. Glycyl-L-glutamate transport via ABC system, periplasmatic
   ATP [cytosol] + Glycyl-L-glutamate [periplasm] + H2O [cytosol] -> ADP [cytosol] + Glycyl-L-glutamate [cytosol] + H+ [cytosol] + phosphate [cytosol]

101. Glycylleucine diffusion extracellular to periplasm
   Glycylleucine [extracellular space] <-> Glycylleucine [periplasm]

102. Transport of Glycylleucine by the Apical Pept1 Amino Acid Transporters, periplasmatic
   Glycylleucine [periplasm] + H+ [periplasm] -> Glycylleucine [cytosol] + H+ [cytosol]

103. Glycyl-L-methionine diffusion extracellular to periplasm
   Glycyl-L-methionine [extracellular space] <-> Glycyl-L-methionine [periplasm]

104. Glycyl-L-methionine transport via ABC system, periplasmatic
   ATP [cytosol] + Glycyl-L-methionine [periplasm] + H2O [cytosol] -> ADP [cytosol] + Glycyl-L-methionine [cytosol] + H+ [cytosol] + phosphate [cytosol]

105. Glycylphenylalanine diffusion extracellular to periplasm
   Glycylphenylalanine [extracellular space] <-> Glycylphenylalanine [periplasm]

106. Glycyl-L-phenylalanine transport via ABC system, periplasmatic
   ATP [cytosol] + Glycylphenylalanine [periplasm] + H2O [cytosol] -> ADP [cytosol] + Glycylphenylalanine [cytosol] + H+ [cytosol] + phosphate [cytosol]

107. Glycylproline diffusion extracellular to periplasm
   Glycylproline [extracellular space] <-> Glycylproline [periplasm]

108. Glycyl-L-proline transport via ABC system, periplasmatic
   ATP [cytosol] + Glycylproline [periplasm] + H2O [cytosol] -> ADP [cytosol] + Glycylproline [cytosol] + H+ [cytosol] + phosphate [cytosol]

109. Glycyl-L-tyrosine diffusion extracellular to periplasm
   Glycyl-L-tyrosine [extracellular space] <-> Glycyl-L-tyrosine [periplasm]

110. Glycyl-L-tyrosine transport via ABC system, periplasmatic
   ATP [cytosol] + Glycyl-L-tyrosine [periplasm] + H2O [cytosol] -> ADP [cytosol] + Glycyl-L-tyrosine [cytosol] + H+ [cytosol] + phosphate [cytosol]

111. Glycine diffusion extracellular to periplasm
   Glycine [extracellular space] <-> Glycine [periplasm]

112. Water diffusion extracellular to periplasm
   H2O [extracellular space] <-> H2O [periplasm]

113. H2O Transport via Diffusion, periplasmatic
   H2O [periplasm] <-> H2O [cytosol]

114. Mercury (Hg+2) ABC transporter, periplasmatic
   ATP [cytosol] + H2O [cytosol] + Hg2+ [cytosol] -> ADP [cytosol] + H+ [cytosol] + Hg2+ [periplasm] + phosphate [cytosol]

115. Hg2+ diffusion extracellular to periplasm
   Hg2+ [extracellular space] <-> Hg2+ [periplasm]

116. proton diffusion extracellular to periplasm
   H+ [extracellular space] <-> H+ [periplasm]

117. L-isoleucine diffusion extracellular to periplasm
   L-isoleucine [extracellular space] <-> L-isoleucine [periplasm]

118. L-isoleucine transport via ABC system, periplasmatic
   ATP [cytosol] + H2O [cytosol] + L-isoleucine [periplasm] -> ADP [cytosol] + H+ [cytosol] + L-isoleucine [cytosol] + phosphate [cytosol]

119. D-lactate diffusion extracellular to periplasm
   D-lactate [extracellular space] <-> D-lactate [periplasm]

120. D-Lactate Transport via Proton Symport, periplasmatic
   H+ [periplasm] + D-lactate [periplasm] <-> H+ [cytosol] + D-lactate [cytosol]

121. L-lactate diffusion extracellular to periplasm
   L-lactate [extracellular space] <-> L-lactate [periplasm]

122. L-Lactate Reversible Transport via Proton Symport, periplasmatic
   H+ [periplasm] + L-lactate [periplasm] <-> H+ [cytosol] + L-lactate [cytosol]

123. L-leucine diffusion extracellular to periplasm
   L-leucine [extracellular space] <-> L-leucine [periplasm]

124. L-leucine transport via ABC system, periplasmatic
   ATP [cytosol] + H2O [cytosol] + L-leucine [periplasm] -> ADP [cytosol] + H+ [cytosol] + L-leucine [cytosol] + phosphate [cytosol]

125. Glycodeoxycholic Acid diffusion extracellular to periplasm
   Glycodeoxycholic Acid [extracellular space] <-> Glycodeoxycholic Acid [periplasm]

126. (S)-malate(2-) diffusion extracellular to periplasm
   L-malate [extracellular space] <-> L-malate [periplasm]

127. na1[c]/malate symporter, periplasmatic
   L-malate [periplasm] + Sodium [periplasm] <-> L-malate [cytosol] + Sodium [cytosol]

128. L-malate reversible transport via proton symport, periplasmatic
   H+ [periplasm] + L-malate [periplasm] <-> H+ [cytosol] + L-malate [cytosol]

129. methanol diffusion extracellular to periplasm
   methanol [extracellular space] <-> methanol [periplasm]

130. Methanol Diffusion, periplasmatic
   methanol [periplasm] <-> methanol [cytosol]

131. L-methionyl-L-alanine diffusion extracellular to periplasm
   L-methionyl-L-alanine [extracellular space] <-> L-methionyl-L-alanine [periplasm]

132. L-methionyl-L-alanine transport via ABC system, periplasmatic
   ATP [cytosol] + H2O [cytosol] + L-methionyl-L-alanine [periplasm] -> ADP [cytosol] + H+ [cytosol] + L-methionyl-L-alanine [cytosol] + phosphate [cytosol]

133. L-methionine-R-sulfoxide diffusion extracellular to periplasm
   L-methionine-R-sulfoxide [extracellular space] <-> L-methionine-R-sulfoxide [periplasm]

134. L-methionine R-oxide transport via ABC system, periplasmatic
   ATP [cytosol] + H2O [cytosol] + L-methionine-R-sulfoxide [periplasm] -> ADP [cytosol] + H+ [cytosol] + L-methionine-R-sulfoxide [cytosol] + phosphate [cytosol]

135. L-Methionine Sulfoxide diffusion extracellular to periplasm
   L-Methionine Sulfoxide [extracellular space] <-> L-Methionine Sulfoxide [periplasm]

136. L-methionine S-oxide transport via ABC system, periplasmatic
   ATP [cytosol] + H2O [cytosol] + L-Methionine Sulfoxide [periplasm] -> ADP [cytosol] + H+ [cytosol] + L-Methionine Sulfoxide [cytosol] + phosphate [cytosol]

137. D-Methionine diffusion extracellular to periplasm
   D-Methionine [extracellular space] <-> D-Methionine [periplasm]

138. D-methionine transport via ABC system, periplasmatic
   ATP [cytosol] + H2O [cytosol] + D-Methionine [periplasm] -> ADP [cytosol] + H+ [cytosol] + D-Methionine [cytosol] + phosphate [cytosol]

139. L-methionine diffusion extracellular to periplasm
   L-methionine [extracellular space] <-> L-methionine [periplasm]

140. L-methionine transport via ABC system, periplasmatic
   ATP [cytosol] + H2O [cytosol] + L-methionine [periplasm] -> ADP [cytosol] + H+ [cytosol] + L-methionine [cytosol] + phosphate [cytosol]

141. magnesium diffusion extracellular to periplasm
   magnesium [extracellular space] <-> magnesium [periplasm]

142. magnesium transport via ABC system, periplasmatic
   ATP [cytosol] + H2O [cytosol] + magnesium [periplasm] -> ADP [cytosol] + H+ [cytosol] + magnesium [cytosol] + phosphate [cytosol]

143. magnesium transport in/out via permease (no H+), periplasmatic
   magnesium [cytosol] <-> magnesium [periplasm]

144. Menaquinone Secretion/ Uptake (Menaquinone 8), periplasmatic
   Menaquinone 8 [cytosol] <-> Menaquinone 8 [periplasm]

145. Menaquinone 8 diffusion extracellular to periplasm
   Menaquinone 8 [extracellular space] <-> Menaquinone 8 [periplasm]

146. Mn2+ diffusion extracellular to periplasm
   Mn2+ [extracellular space] <-> Mn2+ [periplasm]

147. manganese transport in via proton symport, periplasmatic
   H+ [periplasm] + Mn2+ [periplasm] -> H+ [cytosol] + Mn2+ [cytosol]

148. Sodium diffusion extracellular to periplasm
   Sodium [extracellular space] <-> Sodium [periplasm]

149. Nicotinate diffusion extracellular to periplasm
   Nicotinate [extracellular space] <-> Nicotinate [periplasm]

150. sodium transport out via proton antiport, periplasmatic
   H+ [periplasm] + Sodium [cytosol] -> H+ [cytosol] + Sodium [periplasm]

151. Nicotinamide transport by proton symport reversible, periplasmatic
   H+ [cytosol] + Nicotinamide [cytosol] <-> H+ [periplasm] + Nicotinamide [periplasm]

152. Nicotinamide diffusion extracellular to periplasm
   Nicotinamide [extracellular space] <-> Nicotinamide [periplasm]

153. Nitrosochloramphenicol diffusion extracellular to periplasm
   Nitrosochloramphenicol [extracellular space] <-> Nitrosochloramphenicol [periplasm]

154. Nitrosochloramphenicol transport, reversible, hypothetical reaction, periplasmatic
   Nitrosochloramphenicol [periplasm] <-> Nitrosochloramphenicol [cytosol]

155. Transport of Ammonium ion, periplasmatic
   Ammonium [periplasm] <-> Ammonium [cytosol]

156. Ammonium diffusion extracellular to periplasm
   Ammonium [extracellular space] <-> Ammonium [periplasm]

157. NMN diffusion extracellular to periplasm
   NMN [extracellular space] <-> NMN [periplasm]

158. Nitrite diffusion extracellular to periplasm
   Nitrite [extracellular space] <-> Nitrite [periplasm]

159. Nitrate diffusion extracellular to periplasm
   Nitrate [extracellular space] <-> Nitrate [periplasm]

160. Nitrazepam, Benzalin, Neozepam diffusion extracellular to periplasm
   Nitrazepam, Benzalin, Neozepam [extracellular space] <-> Nitrazepam, Benzalin, Neozepam [periplasm]

161. Nitrazepam transport, reversible, hypothetical reaction, periplasmatic
   Nitrazepam, Benzalin, Neozepam [periplasm] <-> Nitrazepam, Benzalin, Neozepam [cytosol]

162. O2 transport in via diffusion, periplasmatic
   O2 [periplasm] -> O2 [cytosol]

163. O2 diffusion extracellular to periplasm
   O2 [extracellular space] <-> O2 [periplasm]

164. Oxalate secretion by diffusion, periplasmatic
   oxalate(2-) [cytosol] -> oxalate(2-) [periplasm]

165. oxalate(2-) diffusion extracellular to periplasm
   oxalate(2-) [extracellular space] <-> oxalate(2-) [periplasm]

166. Lead diffusion extracellular to periplasm
   Lead [extracellular space] <-> Lead [periplasm]

167. Lead (Pb+2) ABC transporter, periplasmatic
   ATP [cytosol] + H2O [cytosol] + Lead [cytosol] -> ADP [cytosol] + H+ [cytosol] + Lead [periplasm] + phosphate [cytosol]

168. p-Cresol diffusion extracellular to periplasm
   p-Cresol [extracellular space] <-> p-Cresol [periplasm]

169. p-cresol transport via proton symport, periplasmatic
   H+ [periplasm] + p-Cresol [periplasm] <-> H+ [cytosol] + p-Cresol [cytosol]

170. Protoheme diffusion extracellular to periplasm
   Protoheme [extracellular space] <-> Protoheme [periplasm]

171. Heme transport via ABC system, periplasmatic
   ATP [cytosol] + H2O [cytosol] + Protoheme [periplasm] -> ADP [cytosol] + H+ [cytosol] + Protoheme [cytosol] + phosphate [cytosol]

172. Pimelate diffusion extracellular to periplasm
   Pimelate [extracellular space] <-> Pimelate [periplasm]

173. pimelate transport via diffusion, reversible, periplasmatic
   Pimelate [periplasm] <-> Pimelate [cytosol]

174. phosphate transport via ABC system, periplasmatic
   ATP [cytosol] + H2O [cytosol] + phosphate [periplasm] -> ADP [cytosol] + H+ [cytosol] + 2 phosphate [cytosol]

175. PIt6b irreversible, periplasmatic
   H+ [periplasm] + phosphate [periplasm] -> H+ [cytosol] + phosphate [cytosol]

176. PIt7ir, periplasmatic
   3 Sodium [periplasm] + phosphate [periplasm] -> 3 Sodium [cytosol] + phosphate [cytosol]

177. hydrogenphosphate diffusion extracellular to periplasm
   phosphate [extracellular space] <-> phosphate [periplasm]

178. (R)-Pantothenate diffusion extracellular to periplasm
   (R)-Pantothenate [extracellular space] <-> (R)-Pantothenate [periplasm]

179. Pantothenate sodium symporter, periplasmatic
   Sodium [periplasm] + (R)-Pantothenate [periplasm] -> Sodium [cytosol] + (R)-Pantothenate [cytosol]

180. Diphosphate export via proton symport, periplasmatic
   H+ [cytosol] + Diphosphate [cytosol] -> H+ [periplasm] + Diphosphate [periplasm]

181. Diphosphate diffusion extracellular to periplasm
   Diphosphate [extracellular space] <-> Diphosphate [periplasm]

182. L-proline diffusion extracellular to periplasm
   L-proline [extracellular space] <-> L-proline [periplasm]

183. L-Proline Reversible Transport via Proton Symport, periplasmatic
   H+ [periplasm] + L-proline [periplasm] <-> H+ [cytosol] + L-proline [cytosol]

184. Na+/Proline-L Symporter, periplasmatic
   Sodium [periplasm] + L-proline [periplasm] -> Sodium [cytosol] + L-proline [cytosol]

185. pyruvate diffusion extracellular to periplasm
   Pyruvate [extracellular space] <-> Pyruvate [periplasm]

186. Transport of Pyruvate Reversible via Proton Symport, periplasmatic
   H+ [periplasm] + Pyruvate [periplasm] <-> H+ [cytosol] + Pyruvate [cytosol]

187. Riboflavin diffusion extracellular to periplasm
   Riboflavin [extracellular space] <-> Riboflavin [periplasm]

188. riboflavin transport in via proton symport reversible, periplasmatic
   H+ [periplasm] + Riboflavin [periplasm] <-> H+ [cytosol] + Riboflavin [cytosol]

189. L-serine diffusion extracellular to periplasm
   L-serine [extracellular space] <-> L-serine [periplasm]

190. Major Facilitator (Mfs) Tcdb:2.A.18.8.1, periplasmatic
   H+ [periplasm] + L-serine [periplasm] -> H+ [cytosol] + L-serine [cytosol]

191. Major Facilitator (Mfs) Tcdb:2.A.1.44.1, periplasmatic
   L-serine [periplasm] <-> L-serine [cytosol]

192. sulfate diffusion extracellular to periplasm
   sulfate [extracellular space] <-> sulfate [periplasm]

193. sulfate transport in via proton symport, periplasmatic
   H+ [periplasm] + sulfate [periplasm] <-> H+ [cytosol] + sulfate [cytosol]

194. Spermidine diffusion extracellular to periplasm
   Spermidine [extracellular space] <-> Spermidine [periplasm]

195. spermidine transport via ABC system, periplasmatic, EC 3.6.3.31
   ATP [cytosol] + H2O [cytosol] + Spermidine [periplasm] -> ADP [cytosol] + H+ [cytosol] + phosphate [cytosol] + Spermidine [cytosol]

196. Succinate diffusion extracellular to periplasm
   Succinate [extracellular space] <-> Succinate [periplasm]

197. Succintate transport via proton symport (3 H), periplasmatic
   3 H+ [periplasm] + Succinate [periplasm] -> 3 H+ [cytosol] + Succinate [cytosol]

198. succinate transport via proton symport, periplasmatic
   H+ [periplasm] + Succinate [periplasm] <-> H+ [cytosol] + Succinate [cytosol]

199. Taurine diffusion extracellular to periplasm
   Taurine [extracellular space] <-> Taurine [periplasm]

200. Taurocholate diffusion extracellular to periplasm
   taurocholate [extracellular space] <-> taurocholate [periplasm]

201. taurochenodeoxycholate diffusion extracellular to periplasm
   taurochenodeoxycholate [extracellular space] <-> taurochenodeoxycholate [periplasm]

202. Taurodeoxycholic acid diffusion extracellular to periplasm
   Taurodeoxycholic acid [extracellular space] <-> Taurodeoxycholic acid [periplasm]

203. Thiamin diffusion extracellular to periplasm
   Thiamin [extracellular space] <-> Thiamin [periplasm]

204. thiamine transport via ABC system, periplasmatic
   ATP [cytosol] + H2O [cytosol] + Thiamin [periplasm] -> ADP [cytosol] + H+ [cytosol] + phosphate [cytosol] + Thiamin [cytosol]

205. tetradecanoate (n-C14:0) diffusion extracellular to periplasm
   tetradecanoate (n-C14:0) [extracellular space] <-> tetradecanoate (n-C14:0) [periplasm]

206. Tetradecanoate transport via proton symport, periplasmatic
   H+ [periplasm] + tetradecanoate (n-C14:0) [periplasm] -> H+ [cytosol] + tetradecanoate (n-C14:0) [cytosol]

207. L-valine diffusion extracellular to periplasm
   L-valine [extracellular space] <-> L-valine [periplasm]

208. L-valine transport via ABC system, periplasmatic
   ATP [cytosol] + H2O [cytosol] + L-valine [periplasm] -> ADP [cytosol] + H+ [cytosol] + phosphate [cytosol] + L-valine [cytosol]

Subsystem: Transport, periplasmatic